Cardiolipin Biosynthesis CL(22:5(4Z,7Z,10Z,13Z,16Z)/22:5(7Z,10Z,13Z,16Z,19Z)/22:5(7Z,10Z,13Z,16Z,19Z)/18:1(9Z)) (SMP0030003, PW030881)

Organism: Homo sapiens
Category: Metabolic

Description
Cardiolipin (CL) is an important component of the inner mitochondrial membrane where it constitutes about 20% of the total lipid composition. It is essential for the optimal function of numerous enzymes that are involved in mitochondrial energy metabolism. (Wikipedia) Cardiolipin biosynthesis occurs mainly in the mitochondria, but there also exists an alternative synthesis route for CDP-diacylglycerol that takes place in the endoplasmic reticulum. This second route may supplement this pathway. All membrane-localized enzymes are coloured dark green in the image. First, dihydroxyacetone phosphate (or glycerone phosphate) from glycolysis is used by the cytosolic enzyme glycerol-3-phosphate dehydrogenase [NAD(+)] to synthesize sn-glycerol 3-phosphate. Second, the mitochondrial outer membrane enzyme glycerol-3-phosphate acyltransferase esterifies an acyl-group to the sn-1 position of sn-glycerol 3-phosphate to form 1-acyl-sn-glycerol 3-phosphate (lysophosphatidic acid or LPA). Third, the enzyme 1-acyl-sn-glycerol-3-phosphate acyltransferase converts LPA into phosphatidic acid (PA or 1,2-diacyl-sn-glycerol 3-phosphate) by esterifying an acyl-group to the sn-2 position of the glycerol backbone. PA is then transferred to the inner mitochondrial membrane to continue cardiolipin synthesis. Fourth, magnesium-dependent phosphatidate cytidylyltransferase catalyzes the conversion of PA into CDP-diacylglycerol. Fifth, CDP-diacylglycerol--glycerol-3-phosphate 3-phosphatidyltransferase synthesizes phosphatidylglycerophosphate (PGP). Sixth, phosphatidylglycerophosphatase and protein-tyrosine phosphatase dephosphorylates PGP to form phosphatidylglycerol (PG). Last, cardiolipin synthase catalyzes the synthesis of cardiolipin by transferring a phosphatidyl group from a second CDP-diacylglycerol to PG. It requires a divalent metal cation cofactor.

Proteins
Phosphatidate cytidylyltransferase 2 (CDS2, O95674); Cardiolipin synthase (CRLS1, Q9UJA2); CDP-diacylglycerol--glycerol-3-phosphate 3-phosphatidyltransferase, mitochondrial (PGS1, Q32NB8); Glycerol-3-phosphate acyltransferase 1, mitochondrial (GPAM, Q9HCL2); Glycerol-3-phosphate dehydrogenase [NAD(+)], cytoplasmic (GPD1, P21695); Phosphatidylglycerophosphatase and protein-tyrosine phosphatase 1 (PTPMT1, Q8WUK0); 1-acyl-sn-glycerol-3-phosphate acyltransferase epsilon (AGPAT5, Q9NUQ2)

Metabolites
CDP-DG(22:5(4Z,7Z,10Z,13Z,16Z)/22:5(7Z,10Z,13Z,16Z,19Z)); CDP-DG(22:5(7Z,10Z,13Z,16Z,19Z)/18:1(9Z)); CL(22:5(4Z,7Z,10Z,13Z,16Z)/22:5(7Z,10Z,13Z,16Z,19Z)/22:5(7Z,10Z,13Z,16Z,19Z)/18:1(9Z)); Clupanodonoyl-CoA; Coenzyme A; Cytidine monophosphate; Cytidine triphosphate; Dihydroxyacetone phosphate; Glycerol 3-phosphate; Hydrogen Ion; LPA(22:5(4Z,7Z,10Z,13Z,16Z)/0:0); NAD; NADH; Osbondoyl-CoA; PA(22:5(4Z,7Z,10Z,13Z,16Z)/22:5(7Z,10Z,13Z,16Z,19Z)); PG(22:5(4Z,7Z,10Z,13Z,16Z)/22:5(7Z,10Z,13Z,16Z,19Z)); PGP(22:5(4Z,7Z,10Z,13Z,16Z)/22:5(7Z,10Z,13Z,16Z,19Z)); Phosphate; Pyrophosphate; Water

Steps
1. NADH + Dihydroxyacetone phosphate + Hydrogen Ion => NAD + Glycerol 3-phosphate; enzyme: Glycerol-3-phosphate dehydrogenase [NAD(+)], cytoplasmic (GPD1)
2. Osbondoyl-CoA + Glycerol 3-phosphate => Coenzyme A + LPA(22:5(4Z,7Z,10Z,13Z,16Z)/0:0); enzyme: Glycerol-3-phosphate acyltransferase 1, mitochondrial (GPAM)
3. Clupanodonoyl-CoA + LPA(22:5(4Z,7Z,10Z,13Z,16Z)/0:0) => Coenzyme A + PA(22:5(4Z,7Z,10Z,13Z,16Z)/22:5(7Z,10Z,13Z,16Z,19Z)); enzyme: 1-acyl-sn-glycerol-3-phosphate acyltransferase epsilon (AGPAT5)
4. Cytidine triphosphate + PA(22:5(4Z,7Z,10Z,13Z,16Z)/22:5(7Z,10Z,13Z,16Z,19Z)) => Pyrophosphate + CDP-DG(22:5(4Z,7Z,10Z,13Z,16Z)/22:5(7Z,10Z,13Z,16Z,19Z)); enzyme: Phosphatidate cytidylyltransferase 2 (CDS2); EC 2.7.7.41
5. CDP-DG(22:5(4Z,7Z,10Z,13Z,16Z)/22:5(7Z,10Z,13Z,16Z,19Z)) + Glycerol 3-phosphate => Cytidine monophosphate + PGP(22:5(4Z,7Z,10Z,13Z,16Z)/22:5(7Z,10Z,13Z,16Z,19Z)); enzyme: CDP-diacylglycerol--glycerol-3-phosphate 3-phosphatidyltransferase, mitochondrial (PGS1); EC 2.7.8.5
6. Water + PGP(22:5(4Z,7Z,10Z,13Z,16Z)/22:5(7Z,10Z,13Z,16Z,19Z)) => Phosphate + PG(22:5(4Z,7Z,10Z,13Z,16Z)/22:5(7Z,10Z,13Z,16Z,19Z)); enzyme: Phosphatidylglycerophosphatase and protein-tyrosine phosphatase 1 (PTPMT1)
7. CDP-DG(22:5(7Z,10Z,13Z,16Z,19Z)/18:1(9Z)) + PG(22:5(4Z,7Z,10Z,13Z,16Z)/22:5(7Z,10Z,13Z,16Z,19Z)) => Cytidine monophosphate + CL(22:5(4Z,7Z,10Z,13Z,16Z)/22:5(7Z,10Z,13Z,16Z,19Z)/22:5(7Z,10Z,13Z,16Z,19Z)/18:1(9Z)); enzyme: Cardiolipin synthase (CRLS1)

Linked pathways
Glycolysis via Dihydroxyacetone phosphate

References
PMID 16678169, PMID 21173190, PMID 22409430, PMID 18238778, PMID 16460752, PMID 24549054, PMID 7772607, PMID 14702039, PMID 17974005